Nucleotide metabolism - Achromobacter mucicolens
KEGG pathway amui01232
Organism: Achromobacter mucicolens (Prokaryotes > Bacteria > Betaproteobacteria > Achromobacter)
Genes are placed on KEGG's reference pathway by orthology. The organism may not use every step.
Only part of this genome's gene assignments is listed here.
Class: Pathway map

Adenine ribonucleotide biosynthesis, IMP => ADP,ATP (module M00049, complete in this genome)
Step 1: IMP => N6-(1,2-Dicarboxyethyl)-AMP. GTP + IMP + L-Aspartate <=> GDP + Orthophosphate + N6-(1,2-Dicarboxyethyl)-AMP (R01135, EC 6.3.4.4). Catalysed by adenylosuccinate synthase: PE062_05540.
Step 2: N6-(1,2-Dicarboxyethyl)-AMP => AMP. N6-(1,2-Dicarboxyethyl)-AMP <=> Fumarate + AMP (R01083, EC 4.3.2.2). Catalysed by adenylosuccinate lyase: purB (PE062_04640).
Step 3: AMP <=> ADP. ATP + AMP <=> 2 ADP (R00127, EC 2.7.4.3). Catalysed by adenylate kinase: adk (PE062_12820).
Step 4: ADP <=> ATP. ATP + NDP <=> ADP + Nucleoside triphosphate (R00331, EC 2.7.4.6). Catalysed by nucleoside-diphosphate kinase: ndk (PE062_05470).

Adenine ribonucleotide degradation, AMP => Urate (module M00958, partly present)
Step 1: AMP => IMP. Reaction R00181.
Step 2: IMP => Inosine. IMP + H2O <=> Inosine + Orthophosphate (R01126, EC 3.1.3.5). Catalysed by 5'/3'-nucleotidase: surE (PE062_08955).
Step 3: From the substrate of step 1: AMP => Adenosine. AMP + H2O <=> Adenosine + Orthophosphate (R00183, EC 3.1.3.5). Catalysed by 5'/3'-nucleotidase: surE.
Step 4: Adenosine => Inosine. Adenosine + H2O <=> Inosine + Ammonia (R01560, EC 3.5.4.4). Catalysed by purine-nucleoside/S-methyl-5'-thioadenosine phosphorylase / adenosine deaminase: pgeF (PE062_03560).
Step 5: Inosine <=> Hypoxanthine. Inosine + Orthophosphate <=> Hypoxanthine + alpha-D-Ribose 1-phosphate (R01863, EC 2.4.2.1). Catalysed by purine-nucleoside/S-methyl-5'-thioadenosine phosphorylase / adenosine deaminase: pgeF.
Step 6: Hypoxanthine => Xanthine. Hypoxanthine + NAD+ + H2O <=> Xanthine + NADH + H+ (R01768, EC 1.17.1.4). Catalysed by xanthine dehydrogenase YagS FAD-binding subunit: PE062_18395; xanthine dehydrogenase YagT iron-sulfur-binding subunit: paoA (PE062_18400).
Step 7: Xanthine => Urate. Xanthine + NAD+ + H2O <=> Urate + NADH + H+ (R02103, EC 1.17.1.4). Catalysed by xanthine dehydrogenase YagS FAD-binding subunit: PE062_18395; xanthine dehydrogenase YagT iron-sulfur-binding subunit: paoA.

Deoxyribonucleotide biosynthesis, ADP/GDP/CDP/UDP => dATP/dGTP/dCTP/dUTP (module M00053, partly present)
Step 1: ADP => dADP. Reaction R02017.
Step 2: dADP <=> dATP. ATP + dADP <=> ADP + dATP (R01137, EC 2.7.4.6). Catalysed by nucleoside-diphosphate kinase: ndk.
Step 3: New starting compound: GDP => dGDP. Reaction R02019.
Step 4: dGDP <=> dGTP. ATP + dGDP <=> ADP + dGTP (R01857, EC 2.7.4.6). Catalysed by nucleoside-diphosphate kinase: ndk.
Step 5: New starting compound: CDP => dCDP. Reaction R02024.
Step 6: dCDP <=> dCTP. ATP + dCDP <=> ADP + dCTP (R02326, EC 2.7.4.6). Catalysed by nucleoside-diphosphate kinase: ndk.
Step 7: New starting compound: UDP <=> dUDP. Reaction R02018.
Step 8: dUDP <=> dUTP. ATP + dUDP <=> ADP + dUTP (R02331, EC 2.7.4.6). Catalysed by nucleoside-diphosphate kinase: ndk.

Guanine ribonucleotide biosynthesis, IMP => GDP,GTP (module M00050, partly present)
Step 1: IMP => Xanthosine 5'-phosphate. IMP + NAD+ + H2O <=> Xanthosine 5'-phosphate + NADH + H+ (R01130, EC 1.1.1.205). Catalysed by IMP dehydrogenase: guaB (PE062_11625).
Step 2: Xanthosine 5'-phosphate => GMP. Reaction R01230 or R01231.
Step 3: GMP <=> GDP. ATP + GMP <=> ADP + GDP (R00332, EC 2.7.4.8). Catalysed by guanylate kinase: gmk (PE062_09160).
Step 4: GDP <=> GTP. ATP + GDP <=> ADP + GTP (R00330, EC 2.7.4.6). Catalysed by nucleoside-diphosphate kinase: ndk.

Pyrimidine ribonucleotide biosynthesis, UMP => UDP/UTP,CDP/CTP (module M00052, partly present)
Step 1: UMP <=> UDP. ATP + UMP <=> ADP + UDP (R00158, EC 2.7.4.22). Catalysed by uridylate kinase: pyrH (PE062_07720).
Step 2: UDP <=> UTP. ATP + UDP <=> ADP + UTP (R00156, EC 2.7.4.6). Catalysed by nucleoside-diphosphate kinase: ndk.
Step 3: UTP => CTP. Reaction R00571 or R00573.
Step 4: CTP <=> CDP. ATP + CDP <=> ADP + CTP (R00570, EC 2.7.4.6). Catalysed by nucleoside-diphosphate kinase: ndk.

Guanine ribonucleotide degradation, GMP => Urate (module M00959, partly present)
Step 1: GMP => Guanosine. GMP + H2O <=> Guanosine + Orthophosphate (R01227, EC 3.1.3.5). Catalysed by 5'/3'-nucleotidase: surE.
Step 2: Guanosine <=> Guanine. Guanosine + Orthophosphate <=> Guanine + alpha-D-Ribose 1-phosphate (R02147, EC 2.4.2.1). Catalysed by purine-nucleoside/S-methyl-5'-thioadenosine phosphorylase / adenosine deaminase: pgeF.
Step 3: Guanine => Xanthine. Reaction R01676.
Step 4: Xanthine => Urate. Reaction R02103 (PE062_18395, paoA), as in step 7 of module M00958.

Further reactions
* dTMP => dTDP. ATP + dTMP <=> ADP + dTDP (R02094, EC 2.7.4.9). Catalysed by dTMP kinase: tmk (PE062_07895), tmk (PE062_24270).
* dTDP <=> dTTP. ATP + dTDP <=> ADP + dTTP (R02093, EC 2.7.4.6). Catalysed by nucleoside-diphosphate kinase: ndk.
* Adenine => Hypoxanthine. Adenine + H2O <=> Hypoxanthine + Ammonia (R01244, EC 3.5.4.2). Catalysed by adenine deaminase: PE062_13645.
* dGMP => Deoxyguanosine. dGMP + H2O <=> Deoxyguanosine + Orthophosphate (R01968, EC 3.1.3.5). Catalysed by 5'/3'-nucleotidase: surE.
* dGMP <=> dGDP. ATP + dGMP <=> ADP + dGDP (R02090, EC 2.7.4.8). Catalysed by guanylate kinase: gmk.
* Uracil => UMP. UMP + Diphosphate <=> Uracil + 5-Phospho-alpha-D-ribose 1-diphosphate (R00966, EC 2.4.2.9). Catalysed by uracil phosphoribosyltransferase: upp (PE062_17200).
* UMP => Uridine. UMP + H2O <=> Uridine + Orthophosphate (R00963, EC 3.1.3.5). Catalysed by 5'/3'-nucleotidase: surE.
* CMP => Cytidine. CMP + H2O <=> Cytidine + Orthophosphate (R00511, EC 3.1.3.5). Catalysed by 5'/3'-nucleotidase: surE.
* CMP <=> CDP. ATP + CMP <=> ADP + CDP (R00512, EC 2.7.4.25). Catalysed by CMP/dCMP kinase: cmk (PE062_03785).
* dUMP => dUDP. ATP + dUMP <=> ADP + dUDP (R02098, EC 2.7.4.9). Catalysed by dTMP kinase: tmk.
* dUMP => Deoxyuridine. dUMP + H2O <=> Deoxyuridine + Orthophosphate (R02102, EC 3.1.3.5). Catalysed by 5'/3'-nucleotidase: surE.
* dCMP => Deoxycytidine. dCMP + H2O <=> Deoxycytidine + Orthophosphate (R01664, EC 3.1.3.5). Catalysed by 5'/3'-nucleotidase: surE.
* dCMP <=> dCDP. ATP + dCMP <=> ADP + dCDP (R01665, EC 2.7.4.25). Catalysed by CMP/dCMP kinase: cmk.
* dCTP => dUTP. dCTP + H2O <=> dUTP + Ammonia (R02325, EC 3.5.4.13). Catalysed by dCTP deaminase: dcd (PE062_19950).
* dTMP => Thymidine. dTMP + H2O <=> Thymidine + Orthophosphate (R01569, EC 3.1.3.5). Catalysed by 5'/3'-nucleotidase: surE.
* Adenosine <=> AMP. ATP + Adenosine <=> ADP + AMP (R00185, EC 2.7.1.20). Catalysed by adenosine kinase: PE062_26720.
* Adenosine <=> Adenine. Adenosine + Orthophosphate <=> Adenine + alpha-D-Ribose 1-phosphate (R01561, EC 2.4.2.1). Catalysed by purine-nucleoside/S-methyl-5'-thioadenosine phosphorylase / adenosine deaminase: pgeF.
* Xanthosine 5'-phosphate => Xanthosine. Xanthosine 5'-phosphate + H2O <=> Xanthosine + Orthophosphate (R02719, EC 3.1.3.5). Catalysed by 5'/3'-nucleotidase: surE.
* ATP => dATP. ATP + Formate <=> dATP + CO2 + H2O (R11634, EC 1.1.98.6). Catalysed by ribonucleoside-triphosphate reductase (formate): PE062_11195.
* GTP => dGTP. GTP + Formate <=> dGTP + CO2 + H2O (R11633, EC 1.1.98.6). Catalysed by ribonucleoside-triphosphate reductase (formate): PE062_11195.
* UTP => dUTP. UTP + Formate <=> dUTP + CO2 + H2O (R11635, EC 1.1.98.6). Catalysed by ribonucleoside-triphosphate reductase (formate): PE062_11195.
* CTP => dCTP. CTP + Formate <=> dCTP + CO2 + H2O (R11636, EC 1.1.98.6). Catalysed by ribonucleoside-triphosphate reductase (formate): PE062_11195.
* XTP => Xanthosine 5'-phosphate. XTP + H2O <=> Xanthosine 5'-phosphate + Diphosphate (R02720, EC 3.6.1.66). Catalysed by XTP/dITP diphosphohydrolase: rdgB (PE062_09220).
* dIDP <=> dITP. ATP + dIDP <=> ADP + dITP (R03530, EC 2.7.4.6). Catalysed by nucleoside-diphosphate kinase: ndk.
* dITP => 2'-Deoxyinosine 5'-phosphate. dITP + H2O <=> 2'-Deoxyinosine 5'-phosphate + Diphosphate (R03531, EC 3.6.1.66). Catalysed by XTP/dITP diphosphohydrolase: rdgB.
* 2'-Deoxyinosine 5'-phosphate => Deoxyinosine. 2'-Deoxyinosine 5'-phosphate + H2O <=> Deoxyinosine + Orthophosphate (R12958, EC 3.1.3.5). Catalysed by 5'/3'-nucleotidase: surE.
* IDP <=> ITP. ATP + IDP <=> ADP + ITP (R00722, EC 2.7.4.6). Catalysed by nucleoside-diphosphate kinase: ndk.
* dAMP <=> dADP. ATP + dAMP <=> ADP + dADP (R01547, EC 2.7.4.3). Catalysed by adenylate kinase: adk.
* dAMP => Deoxyadenosine. dAMP + H2O <=> Deoxyadenosine + Orthophosphate (R02088, EC 3.1.3.5). Catalysed by 5'/3'-nucleotidase: surE.

Modules complete in this genome
* Adenine ribonucleotide biosynthesis, IMP => ADP,ATP (M00049)
